One subsystem of 1262886.0 (lanl/friendlyNets), a genome-scale metabolic model of Eubacterium sp. CAG:251: 48 reactions and 27 genes.
The model file names no subsystems; reactions are grouped by the subsystem or pathway that their identifiers have in BiGG, VMH, KEGG or MetaCyc, so a group may be only a fragment of its pathway.

- Phosphate + Inosine ⇌ Ribose 1-phosphate + HYXN in the cytosol. inosine:phosphate alpha-D-ribosyltransferase (EC 2.4.2.1, 2.4.2.15), encoded by CDC33622.1.
- PRPP + HYXN → IMP + PPi + H+ in the cytosol. IMP:diphosphate phospho-D-ribosyltransferase (EC 2.4.2.8), encoded by CDC32565.1.
- GTP + L-Aspartate + IMP → Phosphate + GDP + 2 H+ + Adenylosuccinate in the cytosol. IMP:L-aspartate ligase (GDP-forming) (EC 6.3.4.4), encoded by CDC32858.1.
- Adenylosuccinate ⇌ Fumarate + AMP in the cytosol. N6-(1,2-dicarboxyethyl)AMP AMP-lyase (fumarate-forming) (EC 4.3.2.2), encoded by CDC32562.1 or CDC32562.1.
- SAICAR ⇌ H+ + Fumarate + AICAR in the cytosol. 1-(5'-Phosphoribosyl)-5-amino-4-(N-succinocarboxamide)-imidazole AMP-lyase (EC 4.3.2.2), encoded by CDC32562.1.
- AICAR + PPi + H+ ⇌ 5-Amino-4-imidazolecarboxyamide + PRPP in the cytosol. 1-(5'-Phosphoribosyl)-5-amino-4-imidazolecarboxamide:pyrophosphate phosphoribosyltransferase (EC 2.4.2.7), encoded by CDC33698.1.
- Adenine + PRPP → PPi + AMP + H+ in the cytosol. AMP:diphosphate phospho-D-ribosyltransferase (EC 2.4.2.7, 2.4.2.8), encoded by CDC33698.1.
- H2O + L-Glutamine + PRPP → 5-Phosphoribosylamine + PPi + L-Glutamate + H+ in the cytosol. 5-phosphoribosylamine:diphosphate phospho-alpha-D-ribosyltransferase (glutamate-amidating) (EC 2.4.2.14), encoded by CDC32780.1.
- ATP + Glycine + 5-Phosphoribosylamine → ADP + Phosphate + H+ + GAR in the cytosol. 5-Phospho-D-ribosylamine:glycine ligase (ADP-forming) (EC 6.3.4.13), encoded by CDC33021.1.
- 10-Formyltetrahydrofolate + GAR ⇌ H+ + Tetrahydrofolate + N-Formyl-GAR in the cytosol. 10-Formyltetrahydrofolate:5'-phosphoribosylglycinamide formyltransferase (EC 2.1.2.2), encoded by CDC33019.1.
- 10-Formyltetrahydrofolate + AICAR ⇌ Tetrahydrofolate + FAICAR in the cytosol. 10-Formyltetrahydrofolate:5'-phosphoribosyl-5-amino-4-imidazolecarboxamide formyltransferase (EC 2.1.2.3), encoded by CDC32595.1.
- H2O + IMP ⇌ FAICAR in the cytosol. IMP 1,2-hydrolase (decyclizing) (EC 2.1.2.3, 3.5.4.10), encoded by CDC33020.1.
- H2O + ATP + L-Glutamine + N-Formyl-GAR → ADP + Phosphate + L-Glutamate + H+ + 5'-Phosphoribosylformylglycinamidine in the cytosol. 5'-Phosphoribosylformylglycinamide:L-glutamine amido-ligase (ADP-forming) (EC 6.3.5.3), encoded by CDC32707.1 and CDC32707.1.
- 5'-Phosphoribosylformylglycinamidine + ATP → AIR + ADP + Phosphate + H+ in the cytosol. 2-(Formamido)-N1-(5-phosphoribosyl)acetamidine cyclo-ligase (ADP-forming) (EC 6.3.3.1), encoded by CDC33018.1.
- PRPP + Guanine → PPi + H+ + GMP in the cytosol. GMP:diphosphate 5-phospho-alpha-D-ribosyltransferase (EC 2.4.2.22, 2.4.2.7, 2.4.2.8), encoded by CDC32565.1.
- ATP + H+ + GMP ⇌ ADP + GDP in the cytosol. ATP:GMP phosphotransferase (EC 2.7.4.8), encoded by CDC32315.1.
- XAN + PRPP → PPi + H+ + XMP in the cytosol. XMP:pyrophosphate phosphoribosyltransferase (EC 2.4.2.22, 2.4.2.8), encoded by CDC32765.1.
- H2O + ATP + L-Glutamine + XMP → GMP + PPi + AMP + L-Glutamate + 3 H+ in the cytosol. Xanthosine-5'-phosphate:L-glutamine amido-ligase (AMP-forming) (EC 6.3.5.2), encoded by CDC32100.1 or CDC32100.1.
- H2O + NAD + IMP ⇌ NADH + H+ + XMP in the cytosol. IMP:NAD+ oxidoreductase (EC 1.1.1.205), encoded by CDC32419.1.
- Deoxyinosine + Phosphate ⇌ HYXN + deoxyribose-1-phosphate in the cytosol. Deoxyinosine:orthophosphate ribosyltransferase (EC 2.4.2.1, 2.4.2.4), encoded by CDC33622.1.
- Deoxyadenosine + Phosphate ⇌ Adenine + deoxyribose-1-phosphate in the cytosol. Deoxyadenosine:orthophosphate ribosyltransferase (EC 2.4.2.1), encoded by CDC33622.1.
- Adenosine + Phosphate ⇌ Adenine + Ribose 1-phosphate in the cytosol. Adenosine:phosphate alpha-D-ribosyltransferase (EC 2.4.2.1), encoded by CDC33622.1.
- Guanosine + Phosphate ⇌ Guanine + Ribose 1-phosphate in the cytosol. guanosine:phosphate alpha-D-ribosyltransferase (EC 2.4.2.1, 2.4.2.15), encoded by CDC33622.1.
- Deoxyguanosine + Phosphate ⇌ Guanine + deoxyribose-1-phosphate in the cytosol. Deoxyguanosine:orthophosphate ribosyltransferase (EC 2.4.2.1, 2.4.2.4), encoded by CDC33622.1.
- Xanthosine + Phosphate ⇌ XAN + Ribose 1-phosphate in the cytosol. Xanthosine:orthophosphate ribosyltransferase (EC 2.4.2.-, 2.4.2.1), encoded by CDC33622.1.
- XTP + H2O → XMP + PPi + 2 H+ in the cytosol. XTP pyrophosphohydrolase (EC 3.6.1.-, 3.6.1.19, 3.6.1.66), encoded by CDC33036.1.
- Guanosine 3',5'-bis(diphosphate) + H2O → GDP + PPi in the cytosol. guanosine-3',5'-bis(diphosphate) 3'-diphosphohydrolase (EC 3.1.7.2), encoded by CDC33079.1.
- ITP + H2O → PPi + 2 H+ + IMP in the cytosol. Inosine 5'-triphosphate pyrophosphohydrolase (EC 3.6.1.-, 3.6.1.19, 3.6.1.8), encoded by CDC33036.1.
- ATP + AMP + H+ ⇌ 2 ADP in the cytosol. ATP:AMP phosphotransferase (EC 2.7.4.3), encoded by CDC32121.1.
- GTP + trdrd → H2O + dGTP + trdox in the cytosol. 2'-Deoxyguanosine 5'-triphosphate:oxydized-thioredoxin 2'-oxidoreductase (EC 1.17.4.2), encoded by CDC32672.1.
- dGTP + Pyruvate ⇌ dGDP + Phosphoenolpyruvate + H+ in the cytosol. dGTP:pyruvate 2-O-phosphotransferase (EC 2.7.1.40), encoded by CDC33419.1.
- Pyruvate + dATP ⇌ Phosphoenolpyruvate + H+ + dADP in the cytosol. dATP:pyruvate 2-O-phosphotransferase (EC 2.7.1.40), encoded by CDC33419.1.
- dAMP + ATP + H+ ⇌ ADP + dADP in the cytosol. ATP:dAMP phosphotransferase (EC 2.7.4.11, 2.7.4.3), encoded by CDC32121.1.
- dGMP + ATP + H+ ⇌ ADP + dGDP in the cytosol. ATP:(d)GMP phosphotransferase (EC 2.7.4.12, 2.7.4.8), encoded by CDC32315.1.
- H2O + dGTP → PPi + 2 H+ + dGMP in the cytosol. 2'-Deoxyguanosine 5'-triphosphate diphosphohydrolase (EC 3.6.1.-, 3.6.1.19), encoded by CDC33085.1.
- 5-phosphoribosyl-5-carboxyaminoimidazole ⇌ 5'-Phosphoribosyl-4-carboxy-5-aminoimidazole in the cytosol. 5-carboxyamino-1-(5-phospho-D-ribosyl)imidazole carboxymutase (EC 5.4.99.18), encoded by CDC33017.1.
- 5'-Phosphoribosyl-4-carboxy-5-aminoimidazole + ATP + L-Aspartate → SAICAR + ADP + Phosphate + H+ in the cytosol. 1-(5-Phosphoribosyl)-5-amino-4-carboxyimidazole:L-aspartate ligase (ADP-forming) (EC 6.3.2.6), encoded by CDC32561.1.
- ADPribose + H2O → AMP + 2 H+ + ribose-5-phosphate in the cytosol. ADPribose ribophosphohydrolase (EC 3.6.1.-, 3.6.1.13, 3.6.1.21), encoded by CDC33554.1.
- Pyruvate + GTP → GDP + Phosphoenolpyruvate + H+ in the cytosol. GTP:pyruvate 2-O-phosphotransferase (EC 2.7.1.40), encoded by CDC33419.1.
- ATP + GTP → Guanosine 5'-triphosphate,3'-diphosphate + AMP + 2 H+ in the cytosol. ATP:GTP 3'-diphosphotransferase (EC 2.7.6.5), encoded by CDC33079.1.
- H2O + GTP → Phosphate + GDP + H+ in the cytosol. GTP phosphohydrolase (vesicle-releasing) (EC 3.6.1.15, 3.6.1.5, 3.6.5.1), encoded by CDC32305.1.
- H2O + GTP → PPi + 2 H+ + GMP in the cytosol. GTP diphosphohydrolase (diphosphate-forming) (EC 3.6.1.19, 3.6.1.8), encoded by CDC33085.1.
- GDP + trdrd → H2O + dGDP + trdox in the cytosol. 2'-Deoxyguanosine 5'-diphosphate:oxidized-thioredoxin 2'-oxidoreductase (EC 1.17.4.1), encoded by CDC33283.1.
- H2O + ATP → PPi + AMP + 2 H+ in the cytosol. ATP diphosphohydrolase (diphosphate-forming) (EC 3.6.1.8), encoded by CDC33085.1.
- dITP + H2O → dIMP + PPi + 2 H+ in the cytosol. 2'-Deoxyinosine-5'-triphosphate pyrophosphohydrolase (EC 3.6.1.-, 3.6.1.19), encoded by CDC33036.1.
- ATP + trdrd → H2O + dATP + trdox in the cytosol. 2'-Deoxyadenosine 5'-triphosphate:oxydized-thioredoxin 2'-oxidoreductase (EC 1.17.4.2), encoded by CDC32672.1.
- 5-Hydroxy-2-oxo-4-ureido-2,5-dihydro-1H-imidazole-5-carboxylate → (R)-Allantoin + CO2 in the cytosol. rxn04457, no gene assigned.
- ATP + GDP → ADP + GTP in the cytosol. ATP:GDP phosphotransferase (EC 2.7.4.6), no gene assigned.

Subsystem: Purine metabolism